One subsystem of GCA_036503815.1 (dienerlab/2026_strain_course), a genome-scale metabolic model of an organism or community that the file does not name: 19 reactions and 18 genes.

1. L-Leucine:2-oxoglutarate aminotransferase, EC 2.6.1.6, 2.6.1.42
   2-Oxoglutarate + L-Leucine <=> L-Glutamate + 4MOP  (cytosol)
   Genes: AP027764_1_2898 or AP027764_1_4208 or AP027764_1_4494

2. L-Valine:2-oxoglutarate aminotransferase, EC 2.6.1.6, 2.6.1.42
   2-Oxoglutarate + L-Valine <=> L-Glutamate + 3-Methyl-2-oxobutanoate  (cytosol)
   Genes: AP027764_1_2898 or AP027764_1_4208 or AP027764_1_4494

3. L-Isoleucine:2-oxoglutarate aminotransferase, EC 2.6.1.6, 2.6.1.42
   2-Oxoglutarate + L-Isoleucine <=> L-Glutamate + 3MOP  (cytosol)
   Genes: AP027764_1_2898 or AP027764_1_4208 or AP027764_1_4494

4. 2,3-Dihydroxy-3-methylbutanoate hydro-lyase, EC 4.2.1.9
   2,3-Dihydroxy-isovalerate => H2O + 3-Methyl-2-oxobutanoate  (cytosol)
   Genes: AP027764_1_2027 or AP027764_1_4493

5. (R)-2,3-Dihydroxy-3-methylbutanoate hydro-lyase, EC 4.2.1.9
   (2R)-2,3-dihydroxy-3-methylbutanoate => H2O + 3-Methyl-2-oxobutanoate  (cytosol)
   Genes: AP027764_1_2027 or AP027764_1_4493

6. pyruvate:pyruvate acetaldehydetransferase (decarboxylating), EC 2.2.1.6
   H+ + 2 Pyruvate => CO2 + ALCTT  (cytosol)
   Genes: (AP027764_1_1433 or AP027764_1_2954 or AP027764_1_32 or AP027764_1_3300 or AP027764_1_3743 or AP027764_1_4496) and AP027764_1_3742

7. 2-Acetolactate pyruvate-lyase (carboxylating), EC 2.2.1.6
   ALCTT + TPP <=> Pyruvate + 2-Hydroxyethyl-ThPP  (cytosol)
   Genes: (AP027764_1_1433 or AP027764_1_2954 or AP027764_1_32 or AP027764_1_3300 or AP027764_1_3743 or AP027764_1_4496) and AP027764_1_3742

8. pyruvate:thiamin diphosphate acetaldehydetransferase (decarboxylating), EC 2.2.1.6
   H+ + Pyruvate + TPP => CO2 + 2-Hydroxyethyl-ThPP  (cytosol)
   Genes: (AP027764_1_1433 or AP027764_1_2954 or AP027764_1_32 or AP027764_1_3300 or AP027764_1_3743 or AP027764_1_4496) and AP027764_1_3742

9. (S)-2-Aceto-2-hydroxybutanoate pyruvate-lyase (carboxylating), EC 2.2.1.6
   2-Hydroxyethyl-ThPP + 2-Oxobutyrate <=> TPP + 2-Aceto-2-hydroxybutanoate  (cytosol)
   Genes: (AP027764_1_1433 or AP027764_1_2954 or AP027764_1_32 or AP027764_1_3300 or AP027764_1_3743 or AP027764_1_4496) and AP027764_1_3742

10. (S)-2-Acetolactate pyruvate-lyase (carboxylating), EC 2.2.1.6
   TPP + (2S)-2-hydroxy-2-methyl-3-oxobutanoate <=> Pyruvate + 2-Hydroxyethyl-ThPP  (cytosol)
   Genes: (AP027764_1_1433 or AP027764_1_2954 or AP027764_1_32 or AP027764_1_3300 or AP027764_1_3743 or AP027764_1_4496) and AP027764_1_3742

11. rxn05109, EC 2.3.3.21
   H2O + Pyruvate + Acetyl-CoA => H+ + CoA + D-Citramalate  (cytosol)
   Genes: AP027764_1_3745

12. (R)-2-Methylmalate hydro-lyase, EC 4.2.1.35
   D-Citramalate <=> H2O + Citraconate  (cytosol)
   Genes: AP027764_1_3747 and AP027764_1_3748

13. rxn02751
   H2O + Citraconate <=> D-erythro-3-Methylmalate  (cytosol)
   Genes: AP027764_1_3747 and AP027764_1_3748

14. (2R,3S)-3-methylmalate:NAD+ oxidoreductase, EC 1.1.1.85
   NAD + D-erythro-3-Methylmalate => CO2 + NADH + 2-Oxobutyrate  (cytosol)
   Genes: AP027764_1_2078 or AP027764_1_3746

15. pyruvate:2-oxobutanoate acetaldehydetransferase (decarboxylating), EC 2.2.1.6
   H+ + Pyruvate + 2-Oxobutyrate => CO2 + 2-Aceto-2-hydroxybutanoate  (cytosol)
   Genes: (AP027764_1_1433 or AP027764_1_2954 or AP027764_1_32 or AP027764_1_3300 or AP027764_1_3743 or AP027764_1_4496) and AP027764_1_3742

16. ketol-acid reductoisomerase (2-Acetolactate), EC 1.1.1.86
   H+ + NADPH + 2-Aceto-2-hydroxybutanoate <=> NADP + 2,3-Dihydroxy-3-methylvalerate  (cytosol)
   Genes: AP027764_1_4487

17. (R)-2,3-Dihydroxy-3-methylpentanoate hydro-lyase, EC 4.2.1.9
   2,3-Dihydroxy-3-methylvalerate => H2O + 3MOP  (cytosol)
   Genes: AP027764_1_2027 or AP027764_1_4493

18. dihydroxy-acid dehydratase (2,3-dihydroxy-3-methylpentanoate), EC 4.2.1.9
   2,3-Dihydroxy-3-methylvalerate => H2O + (R)-2-Oxo-3-methylpentanoate  (cytosol)
   Genes: AP027764_1_2027 or AP027764_1_4493

19. pyruvate:pyruvate acetaldehydetransferase (decarboxylating), EC 2.2.1.6
   H+ + 2 Pyruvate => CO2 + (2S)-2-hydroxy-2-methyl-3-oxobutanoate  (cytosol)
   Genes: (AP027764_1_1433 or AP027764_1_2954 or AP027764_1_32 or AP027764_1_3300 or AP027764_1_3743 or AP027764_1_4496) and AP027764_1_3742

Subsystem: L-isoleucine biosynthesis II